Exchange and demand reactions in Bifidobacterium longum NCC2705
Subsystem of Bifidobacterium longum NCC2705 (ModelSEED/ProjectNotebooks), a genome-scale metabolic model of Bifidobacterium longum NCC2705. It holds 60 reactions.

Boundary reactions, extracellular space, both ways: Ala-Gln; Riboflavin; H2O; Glycerol; gly-pro-L; L-methionine R-oxide; Sulfate; XAN; L-alanylglycine; Gly-Tyr; Zn2+; CO2; Gly-Phe; ala-L-glu-L; Cu2+; Maltose; L-Valine; L-Tyrosine; Mg; Ala-Leu; L-Arabinose; Co2+; Cd2+; Ala-His; BIOT; gly-asn-L; gly-glu-L; ala-L-Thr-L; L-Isoleucine; ala-L-asp-L; D-Glucose; K+; L-Leucine; met-L-ala-L; Phosphate; Gly-Gln; ocdca; Na+; Gly-Met; Ca2+; HYXN; O2; L-Methionine S-oxide; L-Methionine; Urea; L-Proline; Gly-Leu; Fe2+; L-Phenylalanine; Gly-Cys; H+; Thiamin; gly-asp-L; Cl-; Mn2+; D-Methionine; fe3; Cys-Gly; L-Tryptophan.
Boundary reactions, cytosol, both ways: Biomass.